One subsystem of 1121114.32 (emmamglass/ProbioticsAndWomensHealth), a genome-scale metabolic model of Blautia producta ATCC 27340 = DSM 2950: 8 reactions and 14 genes.
The model file names no subsystems; reactions are grouped by the subsystem or pathway that their identifiers have in BiGG, VMH, KEGG or MetaCyc, so a group may be only a fragment of its pathway.
Identifiers like bpro:PMF13cell1_01501 are KEGG genes, often of other species, which seem to stand in for this genome's matching genes.

reaction | equation | compartment | EC | gene rule | PMID
Acetyl-Coa C-Acyltransferase, Putative / 3-Ketoacyl-Coa Thiolase, Putative | 2 Acetyl-CoA ⇌ Acetoacetyl-CoA + CoA | cytosol | 2.3.1.9 | bpro:PMF13cell1_01501 or caer:CSV91_00980 | -
primary_alcohol:NAD+ oxidoreductase | 1-Alcohol + NAD ⇌ RCHO + NADH + H+ | cytosol | 1.1.1.1, 1.1.1.71 | tmt:Tmath_2110 or bfr:BF1290 or sgp:SpiGrapes_1472 or asac:ATHSA_1473 or acac:EYQ97_05440 or csc:Csac_0395 or bpro:PMF13cell1_00927 | -
Aldehyde:NAD+ oxidoreductase | H2O + NAD + RCHO ⇌ Fatty acid + NADH + 2 H+ | cytosol | 1.2.1.3, 1.2.1.5 | byl:A4V09_09965 | -
Butanoyl-CoA:oxygen 2-oxidoreductase | FAD + Butyryl-CoA ⇌ Crotonyl-CoA + FADH2 | cytosol | 1.3.3.6, 1.3.8.1, 1.3.99.- | psyt:DSAG12_01122 or bprs:CK3_18870 or boz:DBV39_08730 | -
Probable Enoyl-Coa Hydratase/Isomerase | Crotonyl-CoA + H2O ⇌ (S)-3-Hydroxybutyryl-CoA | cytosol | 4.2.1.-, 4.2.1.17, 4.2.1.55 | bpro:PMF13cell1_01500 | -
Lauroyl-CoA:(acceptor) 2,3-oxidoreductase | (2E)-Dodecenoyl-CoA + FADH2 → Lauroyl-CoA + FAD | cytosol | 1.3.3.6, 1.3.99.-, 1.3.99.13 | psyt:DSAG12_01122 or boz:DBV39_08730 | -
Octanoyl-CoA:oxygen 2-oxidoreductase | (2E)-Octenoyl-CoA + FADH2 → Octanoyl-CoA + FAD | cytosol | 1.3.3.6, 1.3.99.-, 1.3.99.13 | psyt:DSAG12_01122 or boz:DBV39_08730 | -
Decanoyl-CoA:(acceptor) 2,3-oxidoreductase | (2E)-Decenoyl-CoA + FADH2 → Decanoyl-CoA + FAD | cytosol | 1.3.3.6, 1.3.99.-, 1.3.99.13 | psyt:DSAG12_01122 or boz:DBV39_08730 | -

Genes: bpro:PMF13cell1_01500, bpro:PMF13cell1_01501, caer:CSV91_00980, tmt:Tmath_2110, bfr:BF1290, sgp:SpiGrapes_1472, asac:ATHSA_1473, acac:EYQ97_05440, csc:Csac_0395, bpro:PMF13cell1_00927, byl:A4V09_09965, psyt:DSAG12_01122, bprs:CK3_18870, boz:DBV39_08730

Subsystem: Fatty Acid Degradation